Tyrosine, Tryptophan, and Phenylalanine Metabolism in an organism or community that the file does not name
Subsystem of SRR9222289.asm1 (Gibbons-Lab/2021_microbiome_course_data), a genome-scale metabolic model of an organism or community that the file does not name. It holds 21 reactions and 27 genes.
The model file names no subsystems; reactions are grouped by the subsystem or pathway that their identifiers have in BiGG, VMH, KEGG or MetaCyc, so a group may be only a fragment of its pathway.

- H2O + Indole 3 acetaldehyde + Nicotinamide adenine dinucleotide phosphate -> 2 H+ + Indole 3 acetate + Nicotinamide adenine dinucleotide phosphate - reduced in the cytosol. Aldehyde dehydrogenase  indole 3 acetaldehyde  NADP (EC 1.2.1.5), encoded by k141_104_115 or k141_96_12.
- D-Erythrose 4-phosphate + H2O + Phosphoenolpyruvate -> 2-Dehydro-3-deoxy-D-arabino-heptonate 7-phosphate + Phosphate in the cytosol. 3-deoxy-D-arabino-heptulosonate 7-phosphate synthetase (EC 2.5.1.54), encoded by k141_164_5 or k141_27_42.
- 2-Dehydro-3-deoxy-D-arabino-heptonate 7-phosphate -> 3-Dehydroquinate + Phosphate in the cytosol. 3-dehydroquinate synthase (EC 4.2.3.4), encoded by k141_53_52.
- 3-Dehydroquinate -> 3-Dehydroshikimate + H2O in the cytosol. 3-dehydroquinate dehydratase, irreversible (EC 4.2.1.10), encoded by k141_122_12 or k141_137_122 or k141_53_52.
- 3-Dehydroshikimate + H+ + Nicotinamide adenine dinucleotide phosphate - reduced <-> Nicotinamide adenine dinucleotide phosphate + Shikimate in the cytosol. Shikimate dehydrogenase (EC 1.1.1.25, 1.1.1.282), encoded by k141_103_103 or k141_53_52.
- ATP + Shikimate -> ADP + H+ + Shikimate 5-phosphate in the cytosol. Shikimate kinase (EC 2.7.1.71), encoded by k141_53_52 or k141_64_124.
- Phosphoenolpyruvate + Shikimate 5-phosphate <-> 5-O-(1-Carboxyvinyl)-3-phosphoshikimate + Phosphate in the cytosol. 3-phosphoshikimate 1-carboxyvinyltransferase (EC 2.5.1.19), encoded by k141_137_74 or k141_53_52 or k141_97_17.
- 5-O-(1-Carboxyvinyl)-3-phosphoshikimate -> Chorismate + Phosphate in the cytosol. Chorismate synthase (EC 4.2.3.5), encoded by k141_103_53.
- Chorismate + L-Glutamine -> Anthranilate + L-Glutamate + H+ + Pyruvate in the cytosol. Anthranilate synthase (EC 4.1.3.27), encoded by k141_176_17 or k141_176_18 or (k141_176_16 and k141_176_18) or (k141_176_17 and k141_176_18) or (k141_176_18 and k141_83_54).
- Anthranilate + 5-Phospho-alpha-D-ribose 1-diphosphate -> Diphosphate + N-(5-Phospho-D-ribosyl)anthranilate in the cytosol. Anthranilate phosphoribosyltransferase (EC 2.4.2.18), encoded by k141_176_16 or k141_176_17 or k141_176_18.
- N-(5-Phospho-D-ribosyl)anthranilate -> 1-(2-Carboxyphenylamino)-1-deoxy-D-ribulose 5-phosphate in the cytosol. Phosphoribosylanthranilate isomerase (irreversible) (EC 5.3.1.24), encoded by k141_176_14 or k141_176_15 or k141_40_213.
- 1-(2-Carboxyphenylamino)-1-deoxy-D-ribulose 5-phosphate + H+ -> C'-(3-Indolyl)-glycerol 3-phosphate + CO2 + H2O in the cytosol. Indole-3-glycerol-phosphate synthase (EC 4.1.1.48), encoded by k141_176_14 or k141_176_15 or k141_176_17.
- C'-(3-Indolyl)-glycerol 3-phosphate + L-Serine -> Glyceraldehyde 3-phosphate + H2O + L-Tryptophan in the cytosol. Tryptophan synthase (indoleglycerol phosphate) (EC 4.2.1.20), encoded by k141_176_13 or k141_176_19 or (k141_137_145 and k141_176_13) or (k141_176_13 and k141_176_19) or (k141_137_145 and k141_176_13 and k141_176_19).
- C'-(3-Indolyl)-glycerol 3-phosphate -> Glyceraldehyde 3-phosphate + Indole in the cytosol. Tryptophan synthase (indoleglycerol phosphate) (EC 4.1.2.8, 4.2.1.20), encoded by k141_176_13 or k141_176_19 or (k141_176_13 and k141_176_19).
- Indole + L-Serine -> H2O + L-Tryptophan in the cytosol. Tryptophan synthase (indole) (EC 4.2.1.122, 4.2.1.20), encoded by k141_137_145 or k141_176_19 or (k141_176_13 and k141_176_19).
- 2-Oxoglutarate + L-Phenylalanine <-> L-Glutamate + Phenylpyruvate in the cytosol. Phenylalanine transaminase (EC 2.6.1.1, 2.6.1.5, 2.6.1.57, 2.6.1.9), encoded by k141_103_96 or k141_10_14 or k141_64_193 or k141_65_76.
- 2-Oxoglutarate + L-Tyrosine <-> 3-(4-Hydroxyphenyl)pyruvate + L-Glutamate in the cytosol. Tyrosine transaminase (EC 2.6.1.1, 2.6.1.5, 2.6.1.57, 2.6.1.9), encoded by k141_103_96 or k141_10_14 or k141_64_193 or k141_65_76.
- 3-(4-Hydroxyphenyl)pyruvate + L-Glutamate -> 2-Oxoglutarate + L-Tyrosine in the cytosol. Tyrosine transaminase  irreversible (EC 2.6.1.1, 2.6.1.5, 2.6.1.57, 2.6.1.9), encoded by k141_10_14 or k141_65_76.
- Chorismate -> Prephenate in the cytosol. Chorismate mutase (EC 5.4.99.5), encoded by k141_164_3 or k141_164_5 or k141_27_42.
- Nicotinamide adenine dinucleotide + Prephenate -> 3-(4-Hydroxyphenyl)pyruvate + CO2 + Nicotinamide adenine dinucleotide - reduced in the cytosol. Prephenate dehydrogenase (EC 1.3.1.12), encoded by k141_97_17.
- H+ + Prephenate -> CO2 + H2O + Phenylpyruvate in the cytosol. Prephenate dehydratase (EC 4.2.1.51, 4.2.1.91), encoded by k141_164_3 or k141_164_5.